# beta-Alanine metabolism - Polaribacter sp. BM10
KEGG pathway pola00410
Organism: Polaribacter sp. BM10 (Prokaryotes > Bacteria > Bacteroidota > Polaribacter)
The steps and any description are KEGG's general ones. This genome's genes are matched to them by orthology.
Class: Metabolism > Metabolism of other amino acids

## Reactions
  beta-Alanine => Pantothenate. ATP + (R)-Pantoate + beta-Alanine <=> AMP + Diphosphate + Pantothenate (R02473, EC 6.3.2.1). Catalysed by pantoate--beta-alanine ligase: BXQ17_11370.
  L-Aspartate => beta-Alanine. L-Aspartate <=> beta-Alanine + CO2 (R00489, EC 4.1.1.11). Catalysed by aspartate 1-decarboxylase: BXQ17_11365.
